even iso-branched-chain fatty acid biosynthesis in Nostoc punctiforme
Subsystem of Nostoc-punctiforme (paromita98/RECONSTRUCTION-OF-GENOME-SCALE-METABOLIC-MODEL), a genome-scale metabolic model of Nostoc punctiforme. It holds 71 reactions and 13 genes.

1. L-Leucine:2-oxoglutarate aminotransferase (rxn00806_c0), EC 2.6.1.42
   2-Oxoglutarate + L-Leucine <-> L-Glutamate + 4MOP  (cytosol)
   KEGG R01090; MetaNetX MNXR96229

2. L-Valine:2-oxoglutarate aminotransferase (rxn00903_c0), EC 2.6.1.42
   2-Oxoglutarate + L-Valine <-> L-Glutamate + 3-Methyl-2-oxobutanoate  (cytosol)
   KEGG R01214; MetaNetX MNXR96230

3. L-Isoleucine:2-oxoglutarate aminotransferase (rxn01575_c0), EC 2.6.1.42
   2-Oxoglutarate + L-Isoleucine <-> L-Glutamate + 3MOP  (cytosol)
   KEGG R02199; MetaNetX MNXR96228

4. (S)-3-methyl-2-oxopentanoate:NAD+ 2-oxidoreductase (CoA-methylbutanoylating) (rxn02269_c0), EC 1.2.1.25
   NAD + CoA + 3MOP -> CO2 + NADH + 2-Methylbutyryl-CoA  (cytosol)
   Genes: NC_010628_1_4861945_4862910
   MetaNetX MNXR102174

5. 3-methyl-2-oxobutanoate:NAD+ oxidoreductase (CoA-mehtylpropanoylating) (rxn00899_c0), EC 1.2.1.25
   NAD + CoA + 3-Methyl-2-oxobutanoate -> CO2 + NADH + Isobutyryl-CoA  (cytosol)
   Genes: NC_010628_1_4861945_4862910
   KEGG R01210; MetaNetX MNXR102173

6. 4-methyl-2-oxopentanoate:NAD+ oxidoreductase (CoA-mehtylpropanoylating) (rxn01207_c0), EC 1.2.1.25
   NAD + CoA + 4MOP -> CO2 + NADH + Isovaleryl-CoA  (cytosol)
   Genes: NC_010628_1_4861945_4862910
   KEGG R01651; MetaNetX MNXR102172

7. Dodecanoyl-[acyl-carrier protein]:malonyl-CoA C-acyltransferase(decarboxylating, oxoacyl- and enoyl-reducing) (rxn05324_c0), EC 2.3.1.86
   H+ + NADH + (2E)-Dodecenoyl-[acp] -> NAD + Dodecanoyl-ACP  (cytosol)
   Genes: NC_010628_1_2510879_2509419 or NC_010628_1_6814523_6813759 or NC_010628_1_7824676_7826193
   KEGG R04724; MetaNetX MNXR109080

8. dodecanoyl-[acyl-carrier-protein]:malonyl-[acyl-carrier-protein] C-acyltransferase (decarboxylating) (rxn05345_c0), EC 2.3.1.179, 2.3.1.41
   H+ + Dodecanoyl-ACP + Malonyl-acyl-carrierprotein- -> CO2 + 3-oxotetradecanoyl-acp + ACP  (cytosol)
   Genes: NC_010628_1_144426_145388 or NC_010628_1_2510879_2509419 or NC_010628_1_2513882_2512920 or NC_010628_1_2515293_2514070 or NC_010628_1_4586763_4587887 or NC_010628_1_5668070_5666844 or NC_010628_1_7824676_7826193
   KEGG R04726; MetaNetX MNXR109082

9. (3R)-3-Hydroxytetradecanoyl-[acyl-carrier-protein]:NADP+ oxidoreductase (rxn05342_c0), EC 2.3.1.86
   NADP + HMA <-> H+ + NADPH + 3-oxotetradecanoyl-acp  (cytosol)
   Genes: NC_010628_1_2510879_2509419 or NC_010628_1_2895651_2896391 or NC_010628_1_7824676_7826193
   KEGG R04566; MetaNetX MNXR94944

10. Dodecanoyl-[acyl-carrier-protein] hydrolase (rxn06556_c0), EC 3.1.2.21
   H2O + Dodecanoyl-ACP -> H+ + ACP + ddca  (cytosol)
   Genes: NC_010628_1_1769438_1766838 or NC_010628_1_612403_610106
   KEGG R04014; MetaNetX MNXR108591

11. (3R)-3-Hydroxybutanoyl-[acyl-carrier-protein] hydro-lyase (rxn05329_c0), EC 4.2.1.59, 4.2.1.58, 4.2.1.60, 4.2.1.61
   (R)-3-Hydroxybutanoyl-[acyl-carrier protein] -> H2O + But-2-enoyl-[acyl-carrier protein]  (cytosol)
   KEGG R04428; MetaNetX MNXR94886

12. Butyryl-[acyl-carrier protein]:malonyl-CoA C-acyltransferase(decarboxylating, oxoacyl- and enoyl-reducing) (rxn05322_c0), EC 2.3.1.86
   H+ + NADH + But-2-enoyl-[acyl-carrier protein] -> NAD + Butyryl-ACP  (cytosol)
   Genes: NC_010628_1_2510879_2509419 or NC_010628_1_6814523_6813759 or NC_010628_1_7824676_7826193
   KEGG R04429; MetaNetX MNXR108883

13. butyryl-[acyl-carrier protein]:malonyl-[acyl-carrier-protein] C-acyltransferase (decarboxylating) (rxn05346_c0), EC 2.3.1.179, 2.3.1.41
   H+ + Butyryl-ACP + Malonyl-acyl-carrierprotein- -> CO2 + 3-Oxohexanoyl-[acp] + ACP  (cytosol)
   Genes: NC_010628_1_144426_145388 or NC_010628_1_2510879_2509419 or NC_010628_1_2513882_2512920 or NC_010628_1_2515293_2514070 or NC_010628_1_4586763_4587887 or NC_010628_1_5668070_5666844 or NC_010628_1_7824676_7826193
   KEGG R04952; MetaNetX MNXR109245

14. (3R)-3-Hydroxyhexanoyl-[acyl-carrier-protein]:NADP+ oxidoreductase (rxn05337_c0), EC 2.3.1.86
   NADP + D-3-Hydroxyhexanoyl-[acp] <-> H+ + NADPH + 3-Oxohexanoyl-[acp]  (cytosol)
   Genes: NC_010628_1_2510879_2509419 or NC_010628_1_2895651_2896391 or NC_010628_1_7824676_7826193
   KEGG R04953; MetaNetX MNXR94952

15. Butyryl-[acyl-carrier protein]:malonyl-CoA C-acyltransferase(decarboxylating, oxoacyl- and enoyl-reducing and thioester-hydrolysing) (rxn05353_c0), EC 1.3.1.39, 1.3.1.10
   H+ + NADPH + But-2-enoyl-[acyl-carrier protein] -> NADP + Butyryl-ACP  (cytosol)
   Genes: NC_010628_1_6814532_6813771
   KEGG R04430; MetaNetX MNXR108884

16. 3-hydroxyacyl-[acyl-carrier-protein] dehydratase (n-C4:0) (rxn07981_c0), EC 4.2.1.59, 4.2.1.58, 4.2.1.60, 4.2.1.61
   (R)-3-Hydroxyacyl-[acyl-carrier protein] <-> H2O + But-2-enoyl-[acyl-carrier protein]  (cytosol)

17. (3R)-3-Hydroxybutanoyl-[acyl-carrier-protein] hydro-lyase (rxn05330_c0), EC 2.3.1.86
   D-3-Hydroxyhexanoyl-[acp] <-> H2O + (2E)-Hexenoyl-[acp]  (cytosol)
   Genes: NC_010628_1_2510879_2509419 or NC_010628_1_7824676_7826193
   KEGG R04954; MetaNetX MNXR94887

18. Hexanoyl-[acyl-carrier protein]:malonyl-CoA C-acyltransferase(decarboxylating, oxoacyl- and enoyl-reducing) (rxn05326_c0), EC 2.3.1.86
   H+ + NADH + (2E)-Hexenoyl-[acp] -> NAD + Hexanoyl-ACP  (cytosol)
   Genes: NC_010628_1_2510879_2509419 or NC_010628_1_6814523_6813759 or NC_010628_1_7824676_7826193
   KEGG R04955; MetaNetX MNXR109246

19. hexanoyl-[acyl-carrier protein]:malonyl-[acyl-carrier-protein] C-acyltransferase (decarboxylating) (rxn05350_c0), EC 2.3.1.179, 2.3.1.41
   H+ + Hexanoyl-ACP + Malonyl-acyl-carrierprotein- -> CO2 + 3-oxooctanoyl-acp + ACP  (cytosol)
   Genes: NC_010628_1_144426_145388 or NC_010628_1_2510879_2509419 or NC_010628_1_2513882_2512920 or NC_010628_1_2515293_2514070 or NC_010628_1_4586763_4587887 or NC_010628_1_5668070_5666844 or NC_010628_1_7824676_7826193
   KEGG R04957; MetaNetX MNXR109248

20. (3R)-3-Hydroxyoctanoyl-[acyl-carrier-protein]:NADP+ oxidoreductase (rxn05341_c0), EC 2.3.1.86
   NADP + (R)-3-Hydroxyoctanoyl-[acyl-carrier protein] <-> H+ + NADPH + 3-oxooctanoyl-acp  (cytosol)
   Genes: NC_010628_1_2510879_2509419 or NC_010628_1_2895651_2896391 or NC_010628_1_7824676_7826193
   KEGG R04536; MetaNetX MNXR94953

21. Hexanoyl-[acyl-carrier protein]:oxoacyl- and enoyl-reducing and thioester-hydrolysing) (rxn05357_c0), EC 2.3.1.86, 2.3.1.85
   H+ + NADPH + (2E)-Hexenoyl-[acp] -> NADP + Hexanoyl-ACP  (cytosol)
   Genes: NC_010628_1_2510879_2509419 or NC_010628_1_6814532_6813771 or NC_010628_1_7824676_7826193
   KEGG R04956; MetaNetX MNXR109247

22. (3R)-3-Hydroxypalmitoyl-[acyl-carrier-protein] hydro-lyase (rxn05332_c0), EC 2.3.1.86
   R-3-hydroxypalmitoyl-acyl-carrierprotein- <-> H2O + (2E)-Hexadecenoyl-[acp]  (cytosol)
   Genes: NC_010628_1_2510879_2509419 or NC_010628_1_7824676_7826193
   KEGG R04544; MetaNetX MNXR94881

23. Hexadecanoyl-[acyl-carrier protein]:malonyl-CoA C-acyltransferase(decarboxylating, oxoacyl- and enoyl-reducing) (rxn05328_c0), EC 2.3.1.86
   H+ + NADH + (2E)-Hexadecenoyl-[acp] -> NAD + hexadecanoyl-acp  (cytosol)
   Genes: NC_010628_1_2510879_2509419 or NC_010628_1_6814523_6813759 or NC_010628_1_7824676_7826193
   KEGG R04969; MetaNetX MNXR109258

24. Hexadecanoyl-[acyl-carrier protein:malonyl-CoA C-acyltransferase(decarboxylating, oxoacyl- and enoyl-reducing and thioester-hydrolysing) (rxn05354_c0), EC 2.3.1.86, 2.3.1.85
   H+ + NADPH + (2E)-Hexadecenoyl-[acp] -> NADP + hexadecanoyl-acp  (cytosol)
   Genes: NC_010628_1_2510879_2509419 or NC_010628_1_6814532_6813771 or NC_010628_1_7824676_7826193
   KEGG R04970; MetaNetX MNXR109259

25. trans hexadecenoyl-[acp] reductase (rxn08392_c0), EC 1.3.1.9
   H+ + NADH + (2E)-Hexadecenoyl-[acp] -> NAD + Palmitoyl-ACP  (cytosol)
   Genes: NC_010628_1_6814523_6813759

26. trans hexadecenoyl-[acp] reductase (NADPH, B-specific) (rxn08393_c0), EC 1.3.1.39, 1.3.1.10
   H+ + NADPH + (2E)-Hexadecenoyl-[acp] <-> NADP + Palmitoyl-ACP  (cytosol)
   Genes: NC_010628_1_6814532_6813771

27. (3R)-3-Hydroxybutanoyl-[acyl-carrier-protein] hydro-lyase (rxn05334_c0), EC 2.3.1.86
   (R)-3-Hydroxyoctanoyl-[acyl-carrier protein] -> H2O + (2E)-Octenoyl-[acp]  (cytosol)
   Genes: NC_010628_1_2510879_2509419 or NC_010628_1_7824676_7826193
   KEGG R04537; MetaNetX MNXR94888

28. Octanoyl-[acyl-carrier protein]:malonyl-CoA C-acyltransferase(decarboxylating, oxoacyl- and enoyl-reducing) (rxn05325_c0), EC 2.3.1.86
   H+ + NADH + (2E)-Octenoyl-[acp] -> NAD + Octanoyl-ACP  (cytosol)
   Genes: NC_010628_1_2510879_2509419 or NC_010628_1_6814523_6813759 or NC_010628_1_7824676_7826193
   KEGG R04958; MetaNetX MNXR109249

29. Octanoyl-[acyl-carrier protein]:malonyl-[acyl-carrier-protein] C-acyltransferase (decarboxylating) (rxn05343_c0), EC 2.3.1.179, 2.3.1.41
   H+ + Octanoyl-ACP + Malonyl-acyl-carrierprotein- -> CO2 + 3-oxodecanoyl-acp + ACP  (cytosol)
   Genes: NC_010628_1_144426_145388 or NC_010628_1_2510879_2509419 or NC_010628_1_2513882_2512920 or NC_010628_1_2515293_2514070 or NC_010628_1_4586763_4587887 or NC_010628_1_5668070_5666844 or NC_010628_1_7824676_7826193
   KEGG R04960; MetaNetX MNXR109251

30. (3R)-3-Hydroxydecanoyl-[acyl-carrier-protein]:NADP+ oxidoreductase (rxn05338_c0), EC 2.3.1.86
   H+ + NADPH + 3-oxodecanoyl-acp -> NADP + (R)-3-Hydroxydecanoyl-[acyl-carrier protein]  (cytosol)
   Genes: NC_010628_1_2510879_2509419 or NC_010628_1_2895651_2896391 or NC_010628_1_7824676_7826193
   KEGG R04534; MetaNetX MNXR94941

31. (3R)-3-Hydroxybutanoyl-[acyl-carrier-protein] hydro-lyase (rxn05333_c0), EC 2.3.1.86
   (R)-3-Hydroxydecanoyl-[acyl-carrier protein] <-> H2O + (2E)-Decenoyl-[acp]  (cytosol)
   Genes: NC_010628_1_2510879_2509419 or NC_010628_1_7824676_7826193
   KEGG R04535; MetaNetX MNXR94876

32. Decanoyl-[acyl-carrier protein]:malonyl-CoA C-acyltransferase(decarboxylating, oxoacyl- and enoyl-reducing) (rxn05327_c0), EC 2.3.1.86
   H+ + NADH + (2E)-Decenoyl-[acp] -> NAD + Decanoyl-ACP  (cytosol)
   Genes: NC_010628_1_2510879_2509419 or NC_010628_1_6814523_6813759 or NC_010628_1_7824676_7826193
   KEGG R04961; MetaNetX MNXR109252

33. Decanoyl-[acyl-carrier protein]:malonyl-[acyl-carrier-protein] C-acyltransferase (decarboxylating) (rxn05348_c0), EC 2.3.1.179, 2.3.1.41
   H+ + Decanoyl-ACP + Malonyl-acyl-carrierprotein- -> CO2 + 3-oxododecanoyl-acp + ACP  (cytosol)
   Genes: NC_010628_1_144426_145388 or NC_010628_1_2510879_2509419 or NC_010628_1_2513882_2512920 or NC_010628_1_2515293_2514070 or NC_010628_1_4586763_4587887 or NC_010628_1_5668070_5666844 or NC_010628_1_7824676_7826193
   KEGG R04963; MetaNetX MNXR109254

34. (3R)-3-Hydroxydodecanoyl-[acyl-carrier-protein]:NADP+ oxidoreductase (rxn05340_c0), EC 2.3.1.86
   NADP + D-3-Hydroxydodecanoyl-[acp] <-> H+ + NADPH + 3-oxododecanoyl-acp  (cytosol)
   Genes: NC_010628_1_2510879_2509419 or NC_010628_1_2895651_2896391 or NC_010628_1_7824676_7826193
   KEGG R04964; MetaNetX MNXR94942

35. fatty-acyl-ACP hydrolase (rxn08433_c0), EC 3.1.2.14
   H2O + Decanoyl-ACP -> H+ + ACP + Decanoate  (cytosol)
   KEGG R08158; MetaNetX MNXR111735

36. Decanoyl-[acyl-carrier protein]:malonyl-CoA C-acyltransferase(decarboxylating, oxoacyl- and enoyl-reducing and thioester-hydrolysing) (rxn05356_c0), EC 2.3.1.86, 2.3.1.85
   H+ + NADPH + (2E)-Decenoyl-[acp] -> NADP + Decanoyl-ACP  (cytosol)
   Genes: NC_010628_1_2510879_2509419 or NC_010628_1_6814532_6813771 or NC_010628_1_7824676_7826193
   KEGG R04962; MetaNetX MNXR109253

37. fatty-acyl-ACP hydrolase (rxn08438_c0), EC 3.1.2.14
   H2O + Octanoyl-ACP -> H+ + ACP + octanoate  (cytosol)
   KEGG R08157; MetaNetX MNXR111734

38. Octanoyl-[acyl-carrier protein]:malonyl-CoA C-acyltransferase(decarboxylating, oxoacyl- and enoyl-reducing and thioester-hydrolysing) (rxn05352_c0), EC 2.3.1.86, 2.3.1.85
   H+ + NADPH + (2E)-Octenoyl-[acp] -> NADP + Octanoyl-ACP  (cytosol)
   Genes: NC_010628_1_2510879_2509419 or NC_010628_1_6814532_6813771 or NC_010628_1_7824676_7826193
   KEGG R04959; MetaNetX MNXR109250

39. (3R)-3-Hydroxypalmitoyl-[acyl-carrier-protein] hydro-lyase (rxn05335_c0), EC 2.3.1.86
   HMA <-> H2O + (2E)-Tetradecenoyl-[acp]  (cytosol)
   Genes: NC_010628_1_2510879_2509419 or NC_010628_1_7824676_7826193
   KEGG R04568; MetaNetX MNXR94879

40. Tetradecanoyl-[acyl-carrier protein]:malonyl-CoA C-acyltransferase(decarboxylating, oxoacyl- and enoyl-reducing) (rxn05323_c0), EC 2.3.1.86
   H+ + NADH + (2E)-Tetradecenoyl-[acp] -> NAD + Myristoyl-ACP  (cytosol)
   Genes: NC_010628_1_2510879_2509419 or NC_010628_1_6814523_6813759 or NC_010628_1_7824676_7826193
   KEGG R04966; MetaNetX MNXR109255

41. Tetradecanoyl-[acyl-carrier protein]:malonyl-[acyl-carrier-protein] C-acyltransferase (decarboxylating) (rxn05344_c0), EC 2.3.1.179, 2.3.1.41
   H+ + Myristoyl-ACP + Malonyl-acyl-carrierprotein- -> CO2 + 3-oxohexadecanoyl-acp + ACP  (cytosol)
   Genes: NC_010628_1_144426_145388 or NC_010628_1_2510879_2509419 or NC_010628_1_2513882_2512920 or NC_010628_1_2515293_2514070 or NC_010628_1_4586763_4587887 or NC_010628_1_5668070_5666844 or NC_010628_1_7824676_7826193
   KEGG R04968; MetaNetX MNXR109257

42. (3R)-3-Hydroxypalmitoyl-[acyl-carrier-protein]:NADP+ oxidoreductase (rxn05336_c0), EC 2.3.1.86
   NADP + R-3-hydroxypalmitoyl-acyl-carrierprotein- <-> H+ + NADPH + 3-oxohexadecanoyl-acp  (cytosol)
   Genes: NC_010628_1_2510879_2509419 or NC_010628_1_2895651_2896391 or NC_010628_1_7824676_7826193
   KEGG R04543; MetaNetX MNXR94946

43. fatty-acyl-ACP hydrolase (rxn08434_c0), EC 3.1.2.14
   H2O + Myristoyl-ACP -> H+ + ACP + Myristic acid  (cytosol)
   KEGG R08159; MetaNetX MNXR111736

44. Tetradecanoyl-[acyl-carrier protein]:malonyl-CoA C-acyltransferase(decarboxylating, oxoacyl- and enoyl-reducing and thioester-hydrolysing) (rxn05351_c0), EC 2.3.1.86, 2.3.1.85
   H+ + NADPH + (2E)-Tetradecenoyl-[acp] -> NADP + Myristoyl-ACP  (cytosol)
   Genes: NC_010628_1_2510879_2509419 or NC_010628_1_6814532_6813771 or NC_010628_1_7824676_7826193
   KEGG R04967; MetaNetX MNXR109256

45. (3R)-3-Hydroxybutanoyl-[acyl-carrier protein]:NADP+ oxidoreductase (rxn05339_c0), EC 2.3.1.86
   NADP + (R)-3-Hydroxybutanoyl-[acyl-carrier protein] <-> H+ + NADPH + Acetoacetyl-ACP  (cytosol)
   Genes: NC_010628_1_2510879_2509419 or NC_010628_1_2895651_2896391 or NC_010628_1_7824676_7826193
   KEGG R04533; MetaNetX MNXR94951

46. Acyl-[acyl-carrier-protein]:malonyl-[acyl-carrier-protein] C-acyltransferase (decarboxylating) (rxn05347_c0), EC 2.3.1.179, 2.3.1.41
   H+ + Malonyl-acyl-carrierprotein- + Acetyl-ACP -> CO2 + Acetoacetyl-ACP + ACP  (cytosol)
   Genes: NC_010628_1_144426_145388 or NC_010628_1_2510879_2509419 or NC_010628_1_2513882_2512920 or NC_010628_1_2515293_2514070 or NC_010628_1_4586763_4587887 or NC_010628_1_5668070_5666844 or NC_010628_1_7824676_7826193
   KEGG R04355; MetaNetX MNXR100912

47. Dodecanoyl-[acyl-carrier protein]: malonyl-CoA C-acyltransferase(decarboxylating, oxoacyl- and enoyl-reducing and thioester-hydrolysing) (rxn05355_c0), EC 2.3.1.86, 2.3.1.85
   H+ + NADPH + (2E)-Dodecenoyl-[acp] -> NADP + Dodecanoyl-ACP  (cytosol)
   Genes: NC_010628_1_2510879_2509419 or NC_010628_1_6814532_6813771 or NC_010628_1_7824676_7826193
   KEGG R04725; MetaNetX MNXR109081

48. acyl-[acyl-carrier-protein]:NAD+ oxidoreductase (rxn05994_c0), EC 1.3.1.9
   H+ + NADH + trans-2,3-Dehydroacyl-[acyl-carrier protein] -> NAD + Acyl-[acyl-carrier protein]  (cytosol)
   Genes: NC_010628_1_6814523_6813759
   KEGG R01403; MetaNetX MNXR106970

49. Acyl-[acyl-carrier protein]:NADP+ oxidoreductase (A-specific) (rxn05995_c0), EC 1.3.1.39, 1.3.1.10
   H+ + NADPH + trans-2,3-Dehydroacyl-[acyl-carrier protein] -> NADP + Acyl-[acyl-carrier protein]  (cytosol)
   Genes: NC_010628_1_6814532_6813771
   KEGG R01404; MetaNetX MNXR106971

50. (3R)-3-Hydroxypalmitoyl-[acyl-carrier protein] hydro-lyase (rxn06698_c0), EC 4.2.1.59, 4.2.1.58, 4.2.1.60, 4.2.1.61
   R-3-hydroxypalmitoyl-acyl-carrierprotein- <-> H2O + 2-Hexadecenoyl-[acyl-carrier protein]  (cytosol)

51. rxn07579 (rxn07579_c0), EC 1.3.1.9
   H+ + NADH + (2E)-Octadecenoyl-[acp] -> NAD + Stearoyl-[acyl-carrier protein]  (cytosol)
   Genes: NC_010628_1_6814523_6813759
   KEGG R07765; MetaNetX MNXR111353

52. RXN-9548 (rxn34724_c0), EC 3.1.2.14
   H2O + Stearoyl-[acyl-carrier protein] -> H+ + ACP + ocdca  (cytosol)

53. 3-oxoacyl-[acyl-carrier-protein] reductase (n-C12:1) (rxn07987_c0), EC 1.1.1.100
   H+ + NADPH + 3-oxo-cis-dodec-5-enoyl-[acyl-carrier protein] <-> NADP + (R)-3-hydroxy-cis-dodec-5-enoyl-[acyl-carrier protein]  (cytosol)
   Genes: NC_010628_1_2895651_2896391

54. 3-hydroxyacyl-[acyl-carrier-protein] dehydratase (n-C12:1) (rxn07976_c0), EC 4.2.1.59, 4.2.1.58, 4.2.1.60, 4.2.1.61
   (R)-3-hydroxy-cis-dodec-5-enoyl-[acyl-carrier protein] -> H2O + trans-3-cis-5-dodecenoyl-[acyl-carrier protein]  (cytosol)

55. enoyl-[acyl-carrier-protein] reductase (NADH) (n-C12:1) (rxn08386_c0), EC 1.3.1.9
   H+ + NADH + trans-3-cis-5-dodecenoyl-[acyl-carrier protein] <-> NAD + cis-dodec-5-enoyl-[acyl-carrier protein]  (cytosol)
   Genes: NC_010628_1_6814523_6813759

56. enoyl-[acyl-carrier-protein] reductase (NADPH) (n-C12:1) (rxn08387_c0), EC 1.3.1.39, 1.3.1.10
   H+ + NADPH + trans-3-cis-5-dodecenoyl-[acyl-carrier protein] <-> NADP + cis-dodec-5-enoyl-[acyl-carrier protein]  (cytosol)
   Genes: NC_010628_1_6814532_6813771

57. 3-oxoacyl-[acyl-carrier-protein] reductase (n-C14:1) (rxn07989_c0), EC 1.1.1.100
   H+ + NADPH + 3-oxo-cis-myristol-7-eoyl-[acyl-carrier protein] <-> NADP + (R)-3-hydroxy-cis-myristol-7-eoyl-[acyl-carrier protein]  (cytosol)
   Genes: NC_010628_1_2895651_2896391

58. 3-hydroxyacyl-[acyl-carrier-protein] dehydratase (n-C14:1) (rxn07977_c0), EC 4.2.1.59, 4.2.1.58, 4.2.1.60, 4.2.1.61
   (R)-3-hydroxy-cis-myristol-7-eoyl-[acyl-carrier protein] -> H2O + trans-3-cis-7-myristoleoyl-[acyl-carrier protein]  (cytosol)

59. enoyl-[acyl-carrier-protein] reductase (NADH) (n-C14:1) (rxn08390_c0), EC 1.3.1.9
   H+ + NADH + trans-3-cis-7-myristoleoyl-[acyl-carrier protein] <-> NAD + Tetradecenoyl-ACP  (cytosol)
   Genes: NC_010628_1_6814523_6813759

60. enoyl-[acyl-carrier-protein] reductase (NADPH) (n-C14:1) (rxn08391_c0), EC 1.3.1.39, 1.3.1.10
   H+ + NADPH + trans-3-cis-7-myristoleoyl-[acyl-carrier protein] <-> NADP + Tetradecenoyl-ACP  (cytosol)
   Genes: NC_010628_1_6814532_6813771

61. 3-oxoacyl-[acyl-carrier-protein] reductase (n-C16:1) (rxn07991_c0), EC 1.1.1.100
   H+ + NADPH + 3-oxo-cis-palm-9-eoyl-[acyl-carrier protein] <-> NADP + (R)-3-hydroxy-cis-palm-9-eoyl-[acyl-carrier protein]  (cytosol)
   Genes: NC_010628_1_2895651_2896391

62. 3-hydroxyacyl-[acyl-carrier-protein] dehydratase (n-C16:1) (rxn07978_c0), EC 4.2.1.59, 4.2.1.58, 4.2.1.60, 4.2.1.61
   (R)-3-hydroxy-cis-palm-9-eoyl-[acyl-carrier protein] -> H2O + trans-3-cis-9-palmitoleoyl-[acyl-carrier protein]  (cytosol)

63. enoyl-[acyl-carrier-protein] reductase (NADH) (n-C16:1) (rxn08394_c0), EC 1.3.1.9
   H+ + NADH + trans-3-cis-9-palmitoleoyl-[acyl-carrier protein] <-> NAD + Hexadecenoyl-ACP  (cytosol)
   Genes: NC_010628_1_6814523_6813759

64. enoyl-[acyl-carrier-protein] reductase (NADPH) (n-C16:1) (rxn08395_c0), EC 1.3.1.39, 1.3.1.10
   H+ + NADPH + trans-3-cis-9-palmitoleoyl-[acyl-carrier protein] <-> NADP + Hexadecenoyl-ACP  (cytosol)
   Genes: NC_010628_1_6814532_6813771

65. 3-oxoacyl-[acyl-carrier-protein] reductase (n-C18:0) (rxn07992_c0), EC 1.1.1.100
   H+ + NADPH + 3-Oxooctadecanoyl-[acyl-carrier protein] <-> NADP + R-3-Hydroxyoctadecanoyl-acyl-carrierprotein-  (cytosol)
   Genes: NC_010628_1_2895651_2896391

66. 3-hydroxyacyl-[acyl-carrier-protein] dehydratase (n-C18:0) (rxn07979_c0), EC 4.2.1.59, 4.2.1.58, 4.2.1.60, 4.2.1.61
   R-3-Hydroxyoctadecanoyl-acyl-carrierprotein- -> H2O + trans-octadec-2-enoyl-[acyl-carrier protein]  (cytosol)
   KEGG R07764; MetaNetX MNXR94883

67. 3-oxoacyl-[acyl-carrier-protein] reductase (n-C18:1) (rxn07993_c0), EC 1.1.1.100
   H+ + NADPH + 3-oxo-cis-vacc-11-enoyl-[acyl-carrier protein] <-> NADP + (R)-3-hydroxy-cis-vacc-11-enoyl-[acyl-carrier protein]  (cytosol)
   Genes: NC_010628_1_2895651_2896391

68. 3-hydroxyacyl-[acyl-carrier-protein] dehydratase (n-C18:1) (rxn07980_c0), EC 4.2.1.59, 4.2.1.58, 4.2.1.60, 4.2.1.61
   (R)-3-hydroxy-cis-vacc-11-enoyl-[acyl-carrier protein] -> H2O + trans-3-cis-11-vacceoyl-[acyl-carrier protein]  (cytosol)

69. enoyl-[acyl-carrier-protein] reductase (NADH) (n-C18:1) (rxn08398_c0), EC 1.3.1.9
   H+ + NADH + trans-3-cis-11-vacceoyl-[acyl-carrier protein] <-> NAD + Octadecenoyl-ACP  (cytosol)
   Genes: NC_010628_1_6814523_6813759

70. enoyl-[acyl-carrier-protein] reductase (NADPH) (n-C18:1) (rxn08399_c0), EC 1.3.1.39, 1.3.1.10
   H+ + NADPH + trans-3-cis-11-vacceoyl-[acyl-carrier protein] <-> NADP + Octadecenoyl-ACP  (cytosol)
   Genes: NC_010628_1_6814532_6813771

71. fatty-acyl-ACP hydrolase (rxn09456_c0), EC 3.1.2.14
   H2O + Octadecanoyl-ACP -> H+ + ACP + ocdca  (cytosol)